A KEGG organism pathway
Organism: Geothrix sp. L227-G1 (Prokaryotes > Bacteria > Acidobacteriota > Geothrix)
Derived from the reference map by orthology, which does not show that the pathway is active here.
Only part of this genome's gene assignments is listed here.

Reaction sequence 1 (genes listed for only part of it)
(1) D-Glucose 1-phosphate => dTDP-glucose. Reaction R02328.
(2) dTDP-glucose => dTDP-4-oxo-6-deoxy-D-glucose. dTDP-glucose <=> dTDP-4-oxo-6-deoxy-D-glucose + H2O (R06513, EC 4.2.1.46). Catalysed by dTDP-glucose 4,6-dehydratase: rfbB (QOZ81_002940).
(3) dTDP-4-oxo-6-deoxy-D-glucose => dTDP-4-dehydro-beta-L-rhamnose. Reaction R06514.
(4) dTDP-4-dehydro-beta-L-rhamnose => dTDP-L-rhamnose. dTDP-L-rhamnose + NADP+ <=> dTDP-4-dehydro-beta-L-rhamnose + NADPH + H+ (R02777, EC 1.1.1.133). Catalysed by dTDP-4-dehydrorhamnose reductase: rfbD (QOZ81_002941).

Name of this pathway: Polyketide sugar unit biosynthesis - Geothrix sp. L227-G1
KEGG pathway get00523
Class: Metabolism > Metabolism of terpenoids and polyketides

Modules complete in this genome
dTDP-L-Rha biosynthesis, Glc-1P => dTDP-L-Rha (M00793)
